One subsystem of AGORA2 Haemophilus influenzae F3047, a genome-scale metabolic model of Haemophilus influenzae F3047, version 2.01: 4 reactions and 6 genes.
Reactions are grouped by the subsystem they have in other AGORA2 strains.

- Acetoacetate + ATP + CoA → Acetoacetyl-CoA + AMP + Diphosphate in the cytoplasm. Acetoacetyl Coenzyme A:Acetate Coa-Transferase (EC 6.2.1.16), encoded by unknown gene and (HICON_RS04030 or HICON_RS00010). Rhea 16120; KEGG R01357; MetaNetX MNXR95136.
- 2-Oxobutanoate + CoA → Formate + Propanoyl-CoA in the cytoplasm. 2-Oxobutanoate formate lyase (EC 2.3.1.54), encoded by HICON_RS05485 or HICON_RS00105. MetaNetX MNXR3938.
- phosphate + Propanoyl-CoA → CoA + Propanoyl phosphate in the cytoplasm. Phosphate acetyltransferase (EC 2.3.1.8), encoded by HICON_RS08950. MetaNetX MNXR4501.
- ADP + Propanoyl phosphate ⇌ ATP + Propionate in the cytoplasm. Propionate kinase (EC 2.7.2.1), encoded by HICON_RS08945. MetaNetX MNXR4375.

Subsystem: Propanoate metabolism